Fatty acid metabolism - Corynebacterium diphtheriae HC02
KEGG pathway cde01212
Organism: Corynebacterium diphtheriae HC02 (Prokaryotes > Bacteria > Actinomycetota > Corynebacterium)
The steps and any description are KEGG's general ones. This genome's genes are matched to them by orthology.
Class: Pathway map

Fatty acid biosynthesis, elongation (module M00083, complete in this genome):
Step 1: Acetyl-[acyl-carrier protein] + Malonyl-[acyl-carrier protein] => Acetoacetyl-[acp]. Acetyl-[acyl-carrier protein] + Malonyl-[acyl-carrier protein] <=> Acetoacetyl-[acp] + CO2 + Acyl-carrier protein (R04355, EC 2.3.1.-). Catalysed by fatty acid synthase, bacteria type: fas (CDHC02_1751).
Step 2: Acetoacetyl-[acp] => (3R)-3-Hydroxybutanoyl-[acyl-carrier protein]. (3R)-3-Hydroxybutanoyl-[acyl-carrier protein] + NADP+ <=> Acetoacetyl-[acp] + NADPH + H+ (R04533, EC 2.3.1.-). Catalysed by fatty acid synthase, bacteria type: fas.
Step 3: (3R)-3-Hydroxybutanoyl-[acyl-carrier protein] => But-2-enoyl-[acyl-carrier protein]. (3R)-3-Hydroxybutanoyl-[acyl-carrier protein] <=> But-2-enoyl-[acyl-carrier protein] + H2O (R04428, EC 2.3.1.-). Catalysed by fatty acid synthase, bacteria type: fas.
Step 4: But-2-enoyl-[acyl-carrier protein] => Butyryl-[acp]. Butyryl-[acp] + NAD+ <=> But-2-enoyl-[acyl-carrier protein] + NADH + H+ (R04429, EC 2.3.1.-). Catalysed by fatty acid synthase, bacteria type: fas.
Step 5: Butyryl-[acp] + Malonyl-[acyl-carrier protein] => 3-Oxohexanoyl-[acp]. Butyryl-[acp] + Malonyl-[acyl-carrier protein] <=> 3-Oxohexanoyl-[acp] + CO2 + Acyl-carrier protein (R04952, EC 2.3.1.-). Catalysed by fatty acid synthase, bacteria type: fas.
Step 6: 3-Oxohexanoyl-[acp] => (3R)-3-Hydroxyhexanoyl-[acyl-carrier protein]. (3R)-3-Hydroxyhexanoyl-[acyl-carrier protein] + NADP+ <=> 3-Oxohexanoyl-[acp] + NADPH + H+ (R04953, EC 2.3.1.-). Catalysed by fatty acid synthase, bacteria type: fas.
Step 7: (3R)-3-Hydroxyhexanoyl-[acyl-carrier protein] => trans-Hex-2-enoyl-[acp]. (3R)-3-Hydroxyhexanoyl-[acyl-carrier protein] <=> trans-Hex-2-enoyl-[acp] + H2O (R04954, EC 2.3.1.-). Catalysed by fatty acid synthase, bacteria type: fas.
Step 8: trans-Hex-2-enoyl-[acp] => Hexanoyl-[acp]. Hexanoyl-[acp] + NAD+ <=> trans-Hex-2-enoyl-[acp] + NADH + H+ (R04955, EC 2.3.1.-). Catalysed by fatty acid synthase, bacteria type: fas.
Step 9: Hexanoyl-[acp] + Malonyl-[acyl-carrier protein] => 3-Oxooctanoyl-[acp]. Hexanoyl-[acp] + Malonyl-[acyl-carrier protein] <=> 3-Oxooctanoyl-[acp] + CO2 + Acyl-carrier protein (R04957, EC 2.3.1.-). Catalysed by fatty acid synthase, bacteria type: fas.
Step 10: 3-Oxooctanoyl-[acp] => (3R)-3-Hydroxyoctanoyl-[acyl-carrier protein]. (3R)-3-Hydroxyoctanoyl-[acyl-carrier protein] + NADP+ <=> 3-Oxooctanoyl-[acp] + NADPH + H+ (R04536, EC 2.3.1.-). Catalysed by fatty acid synthase, bacteria type: fas.
Step 11: (3R)-3-Hydroxyoctanoyl-[acyl-carrier protein] => trans-Oct-2-enoyl-[acp]. (3R)-3-Hydroxyoctanoyl-[acyl-carrier protein] <=> trans-Oct-2-enoyl-[acp] + H2O (R04537, EC 2.3.1.-). Catalysed by fatty acid synthase, bacteria type: fas.
Step 12: trans-Oct-2-enoyl-[acp] => Octanoyl-[acp]. Octanoyl-[acp] + NAD+ <=> trans-Oct-2-enoyl-[acp] + NADH + H+ (R04958, EC 2.3.1.-). Catalysed by fatty acid synthase, bacteria type: fas.
Step 13: Octanoyl-[acp] + Malonyl-[acyl-carrier protein] => 3-Oxodecanoyl-[acp]. Octanoyl-[acp] + Malonyl-[acyl-carrier protein] <=> 3-Oxodecanoyl-[acp] + CO2 + Acyl-carrier protein (R04960, EC 2.3.1.-). Catalysed by fatty acid synthase, bacteria type: fas.
Step 14: 3-Oxodecanoyl-[acp] => (3R)-3-Hydroxydecanoyl-[acyl-carrier protein]. (3R)-3-Hydroxydecanoyl-[acyl-carrier protein] + NADP+ <=> 3-Oxodecanoyl-[acp] + NADPH (R04534, EC 2.3.1.-). Catalysed by fatty acid synthase, bacteria type: fas.
Step 15: (3R)-3-Hydroxydecanoyl-[acyl-carrier protein] => trans-Dec-2-enoyl-[acp]. (3R)-3-Hydroxydecanoyl-[acyl-carrier protein] <=> trans-Dec-2-enoyl-[acp] + H2O (R04535, EC 2.3.1.-). Catalysed by fatty acid synthase, bacteria type: fas.
Step 16: trans-Dec-2-enoyl-[acp] => Decanoyl-[acp]. Decanoyl-[acp] + NAD+ <=> trans-Dec-2-enoyl-[acp] + NADH + H+ (R04961, EC 2.3.1.-). Catalysed by fatty acid synthase, bacteria type: fas.
Step 17: Decanoyl-[acp] + Malonyl-[acyl-carrier protein] => 3-Oxododecanoyl-[acp]. Decanoyl-[acp] + Malonyl-[acyl-carrier protein] <=> 3-Oxododecanoyl-[acp] + CO2 + Acyl-carrier protein (R04963, EC 2.3.1.-). Catalysed by fatty acid synthase, bacteria type: fas.
Step 18: 3-Oxododecanoyl-[acp] => (3R)-3-Hydroxydodecanoyl-[acyl-carrier protein]. (3R)-3-Hydroxydodecanoyl-[acyl-carrier protein] + NADP+ <=> 3-Oxododecanoyl-[acp] + NADPH + H+ (R04964, EC 2.3.1.-). Catalysed by fatty acid synthase, bacteria type: fas.
Step 19: (3R)-3-Hydroxydodecanoyl-[acyl-carrier protein] => trans-Dodec-2-enoyl-[acp]. (3R)-3-Hydroxydodecanoyl-[acyl-carrier protein] <=> trans-Dodec-2-enoyl-[acp] + H2O (R04965, EC 2.3.1.-). Catalysed by fatty acid synthase, bacteria type: fas.
Step 20: trans-Dodec-2-enoyl-[acp] => Dodecanoyl-[acyl-carrier protein]. Dodecanoyl-[acyl-carrier protein] + NAD+ <=> trans-Dodec-2-enoyl-[acp] + NADH + H+ (R04724, EC 2.3.1.-). Catalysed by fatty acid synthase, bacteria type: fas.
Step 21: Dodecanoyl-[acyl-carrier protein] + Malonyl-[acyl-carrier protein] => 3-Oxotetradecanoyl-[acp]. Dodecanoyl-[acyl-carrier protein] + Malonyl-[acyl-carrier protein] <=> 3-Oxotetradecanoyl-[acp] + CO2 + Acyl-carrier protein (R04726, EC 2.3.1.-). Catalysed by fatty acid synthase, bacteria type: fas.
Step 22: 3-Oxotetradecanoyl-[acp] => (3R)-3-Hydroxytetradecanoyl-[acyl-carrier protein]. (3R)-3-Hydroxytetradecanoyl-[acyl-carrier protein] + NADP+ <=> 3-Oxotetradecanoyl-[acp] + NADPH + H+ (R04566, EC 2.3.1.-). Catalysed by fatty acid synthase, bacteria type: fas.
Step 23: (3R)-3-Hydroxytetradecanoyl-[acyl-carrier protein] => trans-Tetradec-2-enoyl-[acp]. (3R)-3-Hydroxytetradecanoyl-[acyl-carrier protein] <=> trans-Tetradec-2-enoyl-[acp] + H2O (R04568, EC 2.3.1.-). Catalysed by fatty acid synthase, bacteria type: fas.
Step 24: trans-Tetradec-2-enoyl-[acp] => Tetradecanoyl-[acp]. Tetradecanoyl-[acp] + NAD+ <=> trans-Tetradec-2-enoyl-[acp] + NADH + H+ (R04966, EC 2.3.1.-). Catalysed by fatty acid synthase, bacteria type: fas.
Step 25: Tetradecanoyl-[acp] + Malonyl-[acyl-carrier protein] => 3-Oxohexadecanoyl-[acp]. Tetradecanoyl-[acp] + Malonyl-[acyl-carrier protein] <=> 3-Oxohexadecanoyl-[acp] + CO2 + Acyl-carrier protein (R04968, EC 2.3.1.-). Catalysed by fatty acid synthase, bacteria type: fas.
Step 26: 3-Oxohexadecanoyl-[acp] => (3R)-3-Hydroxypalmitoyl-[acyl-carrier protein]. (3R)-3-Hydroxypalmitoyl-[acyl-carrier protein] + NADP+ <=> 3-Oxohexadecanoyl-[acp] + NADPH + H+ (R04543, EC 2.3.1.-). Catalysed by fatty acid synthase, bacteria type: fas.
Step 27: (3R)-3-Hydroxypalmitoyl-[acyl-carrier protein] => trans-Hexadec-2-enoyl-[acp]. (3R)-3-Hydroxypalmitoyl-[acyl-carrier protein] <=> trans-Hexadec-2-enoyl-[acp] + H2O (R04544, EC 2.3.1.-). Catalysed by fatty acid synthase, bacteria type: fas.
Step 28: trans-Hexadec-2-enoyl-[acp] => Hexadecanoyl-[acp]. Hexadecanoyl-[acp] + NAD+ <=> trans-Hexadec-2-enoyl-[acp] + NADH + H+ (R04969, EC 2.3.1.-). Catalysed by fatty acid synthase, bacteria type: fas.

Fatty acid biosynthesis, initiation (module M00082, partly present):
Step 1: Acetyl-CoA => Malonyl-CoA. ATP + Acetyl-CoA + HCO3- <=> ADP + Orthophosphate + Malonyl-CoA (R00742, EC 6.4.1.2). Catalysed by acetyl-CoA/propionyl-CoA/long-chain acyl-CoA carboxylase, biotin carboxylase, biotin carboxyl carrier protein: accBC (CDHC02_0595).
Step 2: Malonyl-CoA => Malonyl-[acyl-carrier protein]. Malonyl-CoA + Acyl-carrier protein <=> CoA + Malonyl-[acyl-carrier protein] (R01626, EC 2.3.1.-). Catalysed by fatty acid synthase, bacteria type: fas.
Step 3: From the substrate of step 1: Acetyl-CoA => Acetyl-[acyl-carrier protein]. Acetyl-CoA + Acyl-carrier protein <=> CoA + Acetyl-[acyl-carrier protein] (R01624, EC 2.3.1.-). Catalysed by fatty acid synthase, bacteria type: fas.
Step 4: Acetyl-[acyl-carrier protein] + Malonyl-[acyl-carrier protein] => Acetoacetyl-[acp]. Reaction R04355 (fas), as in step 1 of module M00083.
* Alternative to steps 3-4: Acetyl-CoA + Malonyl-[acyl-carrier protein] => Acetoacetyl-[acp]. Acetyl-CoA + Malonyl-[acyl-carrier protein] <=> Acetoacetyl-[acp] + CoA + CO2 (R10707, EC 2.3.1.180). Catalysed by 3-oxoacyl-[acyl-carrier-protein] synthase III: fabH (CDHC02_1703).

Further reactions:
* Hexadecanoic acid => Palmitoyl-CoA. ATP + Hexadecanoic acid + CoA <=> AMP + Palmitoyl-CoA + Diphosphate (R01280, EC 6.2.1.3). Catalysed by long-chain-fatty-acid---CoA ligase: fadD6 (CDHC02_0336), fadD7 (CDHC02_0337), fadD2 (CDHC02_1595).
* Hexadecanoyl-[acp] => 3-Oxostearoyl-[acp]. Hexadecanoyl-[acp] + Malonyl-[acyl-carrier protein] <=> 3-Oxostearoyl-[acp] + Acyl-carrier protein + CO2 (R07762, EC 2.3.1.-). Catalysed by fatty acid synthase, bacteria type: fas.
* 3-Oxostearoyl-[acp] => (3R)-3-Hydroxyoctadecanoyl-[acyl-carrier protein]. 3-Oxostearoyl-[acp] + NADPH + H+ <=> (3R)-3-Hydroxyoctadecanoyl-[acyl-carrier protein] + NADP+ (R07763, EC 2.3.1.-). Catalysed by fatty acid synthase, bacteria type: fas.
* (3R)-3-Hydroxyoctadecanoyl-[acyl-carrier protein] => (2E)-Octadecenoyl-[acp]. (3R)-3-Hydroxyoctadecanoyl-[acyl-carrier protein] <=> (2E)-Octadecenoyl-[acp] + H2O (R07764, EC 2.3.1.-). Catalysed by fatty acid synthase, bacteria type: fas.
* (2E)-Octadecenoyl-[acp] => Octadecanoyl-[acyl-carrier protein]. (2E)-Octadecenoyl-[acp] + NADH + H+ <=> Octadecanoyl-[acyl-carrier protein] + NAD+ (R07765, EC 2.3.1.-). Catalysed by fatty acid synthase, bacteria type: fas.
* Hexadecanoyl-[acp] => Palmitoyl-CoA. Hexadecanoyl-[acp] + CoA <=> Palmitoyl-CoA + Acyl-carrier protein (R10700, EC 2.3.1.-). Catalysed by fatty acid synthase, bacteria type: fas.
* Links Stearoyl-CoA and Oleoyl-CoA. Stearoyl-CoA + NADPH + H+ + Oxygen <=> Oleoyl-CoA + NADP+ + 2 H2O (R12048, EC 1.14.19.-). Catalysed by NADPH-dependent stearoyl-CoA 9-desaturase: CDHC02_0648; stearoyl-CoA 9-desaturase NADPH oxidoreductase: CDHC02_0647.

Modules complete in this genome:
* beta-Oxidation, acyl-CoA synthesis (M00086)
* Fatty acid biosynthesis, elongation (M00083)
